One subsystem of Path2Models BMID000000140389, a genome-scale metabolic model of Brucella suis VBI22: 21 reactions and 26 genes.
The model assigns no subsystems; reactions are grouped by the KEGG pathway of their KEGG reaction, so a group may be only a fragment of its pathway. Arrows are two-way because the pipeline did not curate directions.

1. Acetyl-CoA:acetyl-CoA C-acetyltransferase, EC 2.3.1.16, 2.3.1.9
   CoA + acetoacetyl-CoA(4-) ⇌ 2 acetyl-CoA(4-)  (intracellular)
   Genes: BSVBI22_A1768 or BSVBI22_B0444 or BSVBI22_B0786

2. 3-Oxopropanoate:NAD+ oxidoreductase (decarboxylating, CoA-acetylating), EC 1.2.1.-, 1.2.1.18, 1.2.1.27
   CoA + 3-oxopropanoate + NAD(+) ⇌ NADH(2-) + CO(2) + acetyl-CoA(4-)  (intracellular)
   Genes: BSVBI22_A1828 or MetaCyc_GJTI_1865_MONOMER

3. 3-Oxopropanoate:NADP+ oxidoreductase (decarboxylating, CoA-acetylating), EC 1.2.1.-, 1.2.1.18
   CO(2) + acetyl-CoA(4-) + NADPH ⇌ CoA + 3-oxopropanoate + NADP(+)  (intracellular)
   Genes: BSVBI22_A1828

4. L-Alanine:3-oxopropanoate aminotransferase, EC 2.6.1.18
   3-oxopropanoate + L-alanine zwitterion ⇌ beta-alanine zwitterion + pyruvate  (intracellular)
   Genes: BSVBI22_B0917 or MetaCyc_GJTI_3153_MONOMER

5. beta-alanine:2-oxoglutarate aminotransferase, EC 2.6.1.19, 2.6.1.55
   3-oxopropanoate + L-glutamate ⇌ beta-alanine zwitterion + 2-oxoglutarate  (intracellular)
   Genes: BSVBI22_B0917

6. 3-oxopropanoate:NADP+ oxidoreductase (CoA-malonylating), EC 1.2.1.-, 1.2.1.18, 1.2.1.75
   H(+) + malonyl-CoA(5-) + NADPH ⇌ CoA + 3-oxopropanoate + NADP(+)  (intracellular)
   Genes: BSVBI22_A1828

7. 3-hydroxypropanoate:NAD+ oxidoreductase, EC 1.1.1.59
   H(+) + NADH(2-) + 3-oxopropanoate ⇌ NAD(+) + 3-hydroxypropanoate  (intracellular)
   Genes: MetaCyc_GJTI_3185_MONOMER

8. R03158, EC 3.1.2.4
   H(+) + CoA + 3-hydroxypropanoate ⇌ 3-hydroxypropanoyl-CoA(4-) + H2O  (intracellular)

9. 3-Hydroxypropionyl-CoA hydro-lyase, EC 4.2.1.116, 4.2.1.17
   H2O + acryloyl-CoA(4-) ⇌ 3-hydroxypropanoyl-CoA(4-)  (intracellular)
   Genes: BSVBI22_A2180 or BSVBI22_B0785 or MetaCyc_GJTI_2227_MONOMER

10. (S)-Methylmalonate semialdehyde:NAD+ oxidoreductase (CoA-propanoylating), EC 1.2.1.27
   CoA + NAD(+) + (S)-methylmalonate semialdehyde ⇌ NADH(2-) + CO(2) + propionyl-CoA(4-)  (intracellular)
   Genes: BSVBI22_A1828

11. 3-Oxopropanoate:NAD+ oxidoreductase (decarboxylating, CoA-acetylating), EC 1.2.1.18
   H(+) + NADH(2-) + (R)-methylmalonyl-CoA(5-) ⇌ CoA + NAD(+) + (S)-methylmalonate semialdehyde  (intracellular)
   Genes: BSVBI22_A1828

12. Propanoyl-CoA:carbon-dioxide ligase (ADP-forming), EC 6.4.1.3
   H(+) + (S)-methylmalonyl-CoA(5-) + ADP + phosphate ⇌ ATP + bicarbonate + propionyl-CoA(4-)  (intracellular)
   Genes: BSVBI22_A1185

13. Acetyl-CoA:carbon-dioxide ligase (ADP-forming), EC 6.4.1.2
   H(+) + malonyl-CoA(5-) + ADP + phosphate ⇌ acetyl-CoA(4-) + ATP + bicarbonate  (intracellular)
   Genes: BSVBI22_A0902 or BSVBI22_A0903 or BSVBI22_A2028 or BSVBI22_A2103

14. Propionyladenylate:CoA propionyltransferase, EC 6.2.1.1, 6.2.1.17
   H(+) + AMP + propionyl-CoA(4-) ⇌ CoA + propanoyl-AMP(1-)  (intracellular)
   Genes: BSVBI22_A1727 or BSVBI22_A1807 or BSVBI22_B0446

15. ATP:propanoate adenylyltransferase, EC 2.8.3.1, 6.2.1.1, 6.2.1.17
   H(+) + ATP + propionate ⇌ diphosphate(3-) + propanoyl-AMP(1-)  (intracellular)
   Genes: BSVBI22_A1727 or BSVBI22_A1807 or BSVBI22_B0446

16. glycerone-phosphate phosphate-lyase (methylglyoxal-forming), EC 4.2.3.3
   methylglyoxal + phosphate ⇌ glycerone phosphate  (intracellular)
   Genes: BSVBI22_B1039 or MetaCyc_GJTI_3276_MONOMER

17. ATP:propanoate phosphotransferase, EC 2.7.2.1, 2.7.2.15
   ATP + propionate ⇌ propanoyl phosphate + ADP  (intracellular)
   Genes: BSVBI22_B0382

18. Succinate:CoA ligase (ADP-forming), EC 6.2.1.4, 6.2.1.5
   ADP + phosphate + succinyl-CoA(5-) ⇌ CoA + succinate(2-) + ATP  (intracellular)
   Genes: BSVBI22_A1921 or BSVBI22_A1922

19. Succinate:CoA ligase (GDP-forming), EC 6.2.1.4
   H(+) + CoA + succinate(2-) + GTP ⇌ GDP(2-) + phosphate + succinyl-CoA(5-)  (intracellular)
   Genes: BSVBI22_A1921 or BSVBI22_A1922

20. (R)-Methylmalonyl-CoA CoA-carbonylmutase, EC 5.4.99.2
   succinyl-CoA(5-) ⇌ (R)-methylmalonyl-CoA(5-)  (intracellular)
   Genes: BSVBI22_A1186

21. Methylmalonyl-CoA epimerase, EC 5.1.99.1
   (R)-methylmalonyl-CoA(5-) ⇌ (S)-methylmalonyl-CoA(5-)  (intracellular)
   Genes: BSVBI22_A0814

Subsystem: Propanoate metabolism